De Novo Triacylglycerol Biosynthesis TG(22:0/18:0/i-21:0) (SMP0102564, PW103604)

Organism: Mus musculus
Category: Metabolic
Propagated by homology from PW037058

Description:
A triglyceride (TG, triacylglycerol, TAG, or triacylglyceride) is an ester derived from glycerol and three fatty acids. Triglycerides are the main constituents of body fat in humans and other animals, as well as vegetable fat. They are also present in the blood to enable the bidirectional transference of adipose fat and blood glucose from the liver, and are a major component of human skin oils (Wikipedia). De novo biosynthesis of triglycerides is also known as the phosphatidic acid pathway, and it is mainly associated with the liver and adipose tissue. All membrane-localized enzymes are coloured dark green in the image. First, dihydroxyacetone phosphate (or glycerone phosphate) from glycolysis is used by the cytosolic enzyme glycerol-3-phosphate dehydrogenase [NAD(+)] to synthesize sn-glycerol 3-phosphate. Second, the mitochondrial outer membrane enzyme glycerol-3-phosphate acyltransferase esterifies an acyl-group to the sn-1 position of sn-glycerol 3-phosphate to form 1-acyl-sn-glycerol 3-phosphate (lysophosphatidic acid or LPA). The next three steps are localized to the endoplasmic reticulum membrane. The enzyme 1-acyl-sn-glycerol-3-phosphate acyltransferase converts LPA into phosphatidic acid (1,2-diacyl-sn-glycerol 3-phosphate) by esterifying an acyl-group to the sn-2 position of the glycerol backbone. Next, magnesium-dependent phosphatidate phosphatase catalyzes the conversion of phosphatidic acid into diacylglycerol. Last, the enzyme diacylglycerol O-acyltransferase synthesizes triacylglycerol from diacylglycerol and a fatty acyl-CoA.

Proteins:
Diacylglycerol O-acyltransferase 1 (Dgat1, Q9Z2A7); Glycerol-3-phosphate acyltransferase 1, mitochondrial (Gpam, Q61586); Phosphatidate phosphatase LPIN1 (Lpin1, Q91ZP3); 1-acyl-sn-glycerol-3-phosphate acyltransferase beta (Agpat2, Q8K3K7); Glycerol-3-phosphate dehydrogenase [NAD(+)], cytoplasmic (Gpd1, P13707)

Metabolites:
Coenzyme A; DG(22:0/18:0/0:0); Dihydroxyacetone phosphate; Docosanoyl-CoA; Glycerol 3-phosphate; Hydrogen Ion; Isoheneicosanoyl-CoA; LPA(22:0/0:0); NAD; NADH; PA(22:0/18:0); Phosphate; Stearoyl-CoA; TG(22:0/18:0/i-21:0); Water

Reactions:
1. NADH + Dihydroxyacetone phosphate + Hydrogen Ion => NAD + Glycerol 3-phosphate; enzyme: Glycerol-3-phosphate dehydrogenase [NAD(+)], cytoplasmic (Gpd1)
2. Docosanoyl-CoA + Glycerol 3-phosphate => Coenzyme A + LPA(22:0/0:0); enzyme: Glycerol-3-phosphate acyltransferase 1, mitochondrial (Gpam)
3. Transport: LPA(22:0/0:0) [Mitochondrial Outer Membrane] => LPA(22:0/0:0) [Endoplasmic Reticulum Membrane]
4. Stearoyl-CoA + LPA(22:0/0:0) => Coenzyme A + PA(22:0/18:0); enzyme: 1-acyl-sn-glycerol-3-phosphate acyltransferase beta (Agpat2)
5. Water + PA(22:0/18:0) => DG(22:0/18:0/0:0) + Phosphate; enzyme: Phosphatidate phosphatase LPIN1 (Lpin1)
6. Isoheneicosanoyl-CoA + DG(22:0/18:0/0:0) => Coenzyme A + TG(22:0/18:0/i-21:0); enzyme: Diacylglycerol O-acyltransferase 1 (Dgat1)

Linked pathways:
Glycolysis via Dihydroxyacetone phosphate

References:
PMID 8944226